One subsystem of Lactobacillus plantarum strain LP3 (Tjmoutinho/Lactobacillus), a genome-scale metabolic model of Lactiplantibacillus plantarum: 3 reactions and 3 genes.
The model file names no subsystems; reactions are grouped by the subsystem or pathway that their identifiers have in BiGG, VMH, KEGG or MetaCyc, so a group may be only a fragment of its pathway.

1. glutamate racemase, EC 5.1.1.3
   L-Glutamate <=> D-Glutamate  (cytosol)
   Genes: 1590_._548_._peg_._2004 or 1590_._548_._peg_._1929

2. UDP-N-acetylmuramoyl-L-alanine:D-glutamate ligase(ADP-forming), EC 6.3.2.9
   ATP + D-Glutamate + UDP-N-acetylmuramoyl-L-alanine => ADP + Phosphate + H+ + UDP-N-acetylmuramoyl-L-alanyl-D-glutamate  (cytosol)
   Genes: 1590_._548_._peg_._1939

3. UDP-N-acetylmuramate:L-alanine ligase (ADP-forming), EC 6.3.2.8
   ATP + L-Alanine + UDP-MurNAc => ADP + Phosphate + H+ + UDP-N-acetylmuramoyl-L-alanine  (cytosol)

Subsystem: D-Glutamine and D-glutamate metabolism